One subsystem of UTI89 (AuReMe/MeneVal), a genome-scale metabolic model of an organism or community that the file does not name: 3 reactions and 3 genes.

reaction | equation | compartment | EC | gene rule | PMID
putative dethiobiotin synthetase | ATP + (7R,8S)-8-amino-7-(carboxyamino)nonanoate → dethiobiotin + phosphate + ADP + H+ | cytosol | - | (UTI89_C1780) or (UTI89_C0776) | -
biotin synthase | H+ + S-adenosyl-L-methionine + a sulfurated + dethiobiotin + 2 a reduced [2Fe-2S] ferredoxin → 5'-deoxyadenosine + L-methionine + 2 an oxidized [2Fe-2S] ferredoxin + an unsulfurated + 4,5-secobiotin | cytosol | - | UTI89_C0773 | -
biotin synthase | S-adenosyl-L-methionine + 4,5-secobiotin → biotin + 5'-deoxyadenosine + L-methionine + H+ | cytosol | - | UTI89_C0773 | -

Genes: UTI89_C0773, UTI89_C1780, UTI89_C0776

Subsystem: biotin biosynthesis from 8-amino-7-oxononanoate III